Pathway: Metabolic pathways - Mycolicibacterium smegmatis INHR2 (part 9 of 10)
KEGG pathway msh01100
Organism: Mycolicibacterium smegmatis INHR2 (Prokaryotes > Bacteria > Actinomycetota > Mycolicibacterium)
Derived from the reference map by orthology, which does not show that the pathway is active here.

## Further reactions
3,4-Dihydroxy-9,10-secoandrosta-1,3,5(10)-triene-9,17-dione <=> 3-Hydroxy-5,9,17-trioxo-4,5:9,10-disecoandrosta-1(10),2-dien-4-oate. 3,4-Dihydroxy-9,10-secoandrosta-1,3,5(10)-triene-9,17-dione + Oxygen <=> 3-Hydroxy-5,9,17-trioxo-4,5:9,10-disecoandrosta-1(10),2-dien-4-oate (R04597, EC 1.13.11.25). Catalysed by 3,4-dihydroxy-9,10-secoandrosta-1,3,5(10)-triene-9,17-dione 4,5-dioxygenase: LI98_14390, LI98_29850.
3-Hydroxy-5,9,17-trioxo-4,5:9,10-disecoandrosta-1(10),2-dien-4-oate <=> 3-[(3aS,4S,7aS)-7a-Methyl-1,5-dioxo-octahydro-1H-inden-4-yl]propanoate. 3-Hydroxy-5,9,17-trioxo-4,5:9,10-disecoandrosta-1(10),2-dien-4-oate + H2O <=> 3-[(3aS,4S,7aS)-7a-Methyl-1,5-dioxo-octahydro-1H-inden-4-yl]propanoate + (2Z,4Z)-2-Hydroxyhexa-2,4-dienoate (R09883, EC 3.7.1.17). Catalysed by 4,5:9,10-diseco-3-hydroxy-5,9,17-trioxoandrosta-1(10),2-diene-4-oate hydrolase: LI98_29855.
3-[(3aS,4S,7aS)-7a-Methyl-1,5-dioxo-octahydro-1H-inden-4-yl]propanoate <=> 3-[(3aS,4S,7aS)-7a-Methyl-1,5-dioxo-octahydro-1H-inden-4-yl]propanoyl-CoA. ATP + 3-[(3aS,4S,7aS)-7a-Methyl-1,5-dioxo-octahydro-1H-inden-4-yl]propanoate + CoA <=> AMP + Diphosphate + 3-[(3aS,4S,7aS)-7a-Methyl-1,5-dioxo-octahydro-1H-inden-4-yl]propanoyl-CoA (R10769, EC 6.2.1.41). Catalysed by HIP---CoA ligase: LI98_23615, LI98_29740.
Thymine <=> Thymidine. Thymidine + Orthophosphate <=> Thymine + 2-Deoxy-D-ribose 1-phosphate (R01570, EC 2.4.2.4). Catalysed by thymidine phosphorylase: LI98_08365.
dTTP <=> dTMP. dTTP + H2O <=> dTMP + Diphosphate (R11323, EC 3.6.1.9, 3.6.1.-). Catalysed by nucleoside triphosphate diphosphatase: LI98_26805; nucleoside triphosphate pyrophosphatase: LI98_09030.
Thymidine <=> dTMP. dTMP + H2O <=> Thymidine + Orthophosphate (R01569, EC 3.1.3.5). Catalysed by 5'-nucleotidase: LI98_12200; 5'/3'-nucleotidase: LI98_33710.
7,8-Diaminononanoate <=> 8-Amino-7-(carboxyamino)nonanoate. 7,8-Diaminononanoate + CO2 <=> 8-Amino-7-(carboxyamino)nonanoate (R12933, EC 6.3.3.3). Catalysed by dethiobiotin synthetase: LI98_15870.
3-Hydroxypimeloyl-CoA <=> 3-Oxopimeloyl-CoA. 3-Hydroxypimeloyl-CoA + NAD+ <=> 3-Oxopimeloyl-CoA + NADH + H+ (R05305, EC 1.1.1.35). Catalysed by 3-hydroxyacyl-CoA dehydrogenase / enoyl-CoA hydratase / 3-hydroxybutyryl-CoA epimerase: LI98_28295.
3-Oxopimeloyl-CoA <=> Glutaryl-CoA. 3-Oxopimeloyl-CoA + CoA <=> Glutaryl-CoA + Acetyl-CoA (R05586, EC 2.3.1.16). Catalysed by acetyl-CoA acyltransferase: LI98_15000, LI98_23915, LI98_25725.
Biotin <=> Biotinyl-5'-AMP. ATP + Biotin <=> Diphosphate + Biotinyl-5'-AMP (R01074, EC 6.3.4.15). Catalysed by BirA family transcriptional regulator, biotin operon repressor / biotin---[acetyl-CoA-carboxylase] ligase: LI98_09085.
Biotinyl-5'-AMP <=> Holo-[carboxylase]. Biotinyl-5'-AMP + Apo-[carboxylase] <=> AMP + Holo-[carboxylase] (R05145, EC 6.3.4.15). Catalysed by BirA family transcriptional regulator, biotin operon repressor / biotin---[acetyl-CoA-carboxylase] ligase: LI98_09085.
(S)-Allantoin <=> (R)(-)-Allantoin (R03925, EC 5.1.99.3). Catalysed by allantoin racemase: LI98_28340.
Urea <=> Urea-1-carboxylate. ATP + Urea + HCO3- <=> ADP + Orthophosphate + Urea-1-carboxylate (R00774, EC 6.3.4.6). Catalysed by urea/guanidine carboxylase: LI98_10895.
Urea-1-carboxylate <=> CO2. Urea-1-carboxylate + H2O <=> 2 CO2 + 2 Ammonia (R00005, EC 3.5.1.54). Catalysed by allophanate hydrolase: LI98_10900.
Urea <=> HCO3-. Urea + 2 H2O <=> HCO3- + 2 Ammonia (R13420, EC 3.5.1.5). Catalysed by urease subunit alpha: ureC (LI98_05440), ureC (LI98_18035); urease subunit beta: ureB (LI98_18040); urease subunit gamma: LI98_18045; urease subunit gamma/beta: LI98_05435.
HCO3- <=> CO2. HCO3- + H+ <=> CO2 + H2O (R10092, EC 4.2.1.1). Catalysed by carbonic anhydrase: LI98_24665, LI98_30085.
ADP-glucose <=> alpha-Maltose 1-phosphate. ADP-glucose + D-Glucose 1-phosphate <=> ADP + alpha-Maltose 1-phosphate (R11530, EC 2.4.1.342). Catalysed by alpha-maltose-1-phosphate synthase: LI98_25135.
alpha-Maltose 1-phosphate <=> Amylose. alpha-Maltose 1-phosphate + Amylose(n) <=> Orthophosphate + Amylose(n+2) (R09994, EC 2.4.99.16). Catalysed by starch synthase (maltosyl-transferring): LI98_24320.
Starch <=> Dextrin. Starch <=> Dextrin + Maltose (R02112, EC 3.2.1.1, 3.2.1.133). Catalysed by cyclomaltodextrinase / maltogenic alpha-amylase / neopullulanase: LI98_17805; maltose alpha-D-glucosyltransferase / alpha-amylase: LI98_32215.
Cyclomaltodextrin <=> Maltodextrin. Cyclomaltodextrin + H2O <=> Maltodextrin (R03122, EC 3.2.1.54). Catalysed by cyclomaltodextrinase / maltogenic alpha-amylase / neopullulanase: LI98_17805.
Maltodextrin <=> Maltose. Maltodextrin + H2O <=> Maltose (R11262, EC 3.2.1.1, 3.2.1.133). Catalysed by cyclomaltodextrinase / maltogenic alpha-amylase / neopullulanase: LI98_17805; maltose alpha-D-glucosyltransferase / alpha-amylase: LI98_32215.
Maltose <=> D-Glucose. Maltose + H2O <=> 2 D-Glucose (R00028, EC 3.2.1.20). Catalysed by alpha-glucosidase: LI98_23230.
Maltose <=> alpha,alpha-Trehalose (R01557, EC 5.4.99.16). Catalysed by maltose alpha-D-glucosyltransferase / alpha-amylase: LI98_32215.
Maltose <=> D-Glucose. Amylose + n D-Glucose <=> n Maltose (R05196, EC 2.4.1.25). Catalysed by 4-alpha-glucanotransferase: LI98_18270.
Maltose <=> alpha-Maltose 1-phosphate. ATP + Maltose <=> ADP + alpha-Maltose 1-phosphate (R09945, EC 2.7.1.175). Catalysed by maltokinase: LI98_26360, LI98_32210.
4a-Hydroxytetrahydrobiopterin <=> Dihydrobiopterin. 4a-Hydroxytetrahydrobiopterin <=> Dihydrobiopterin + H2O (R04734, EC 4.2.1.96). Catalysed by 4a-hydroxytetrahydrobiopterin dehydratase: LI98_13045, LI98_25480.
Tetrahydrobiopterin <=> 7,8-Dihydrobiopterin. Tetrahydrobiopterin + NADP+ <=> 7,8-Dihydrobiopterin + NADPH + H+ (R11765, EC 1.5.1.3). Catalysed by dihydrofolate reductase: LI98_13300.
Naringenin <=> Naringenin 7-O-beta-D-glucoside. Naringenin 7-O-beta-D-glucoside + H2O <=> Naringenin + beta-D-Glucose (R13081, EC 3.2.1.21). Catalysed by beta-glucosidase: LI98_12725; beta-glucosidase: LI98_25445.
Tyramine <=> 4-Hydroxyphenylacetaldehyde. Tyramine + H2O + Oxygen <=> 4-Hydroxyphenylacetaldehyde + Ammonia + Hydrogen peroxide (R02382, EC 1.4.3.21, 1.4.3.4). Catalysed by monoamine oxidase: LI98_10150; primary-amine oxidase: tynA, LI98_19120.
Trehalose dimycolate <=> Mycolic acid. Trehalose dimycolate + H2O <=> Mycolic acid + Trehalose monomycolate (R13279). Catalysed by trehalose dimycolate hydrolase: LI98_07640; trehalose dimycolate hydrolase: LI98_10435.
1,3-Diaminopropane <=> 3-Aminopropanal. 1,3-Diaminopropane + Oxygen + H2O <=> 3-Aminopropanal + Ammonia + Hydrogen peroxide (R03139, EC 1.4.3.21). Catalysed by primary-amine oxidase: tynA, LI98_19120.
Ectoine <=> 5-Hydroxyectoine. Ectoine + 2-Oxoglutarate + Oxygen <=> 5-Hydroxyectoine + Succinate + CO2 (R08050, EC 1.14.11.55). Catalysed by ectoine hydroxylase: LI98_19375.
(S)-4-Hydroxymandelonitrile <=> Dhurrin. Dhurrin + H2O <=> (S)-4-Hydroxymandelonitrile + beta-D-Glucose (R10035, EC 3.2.1.21). Catalysed by beta-glucosidase: LI98_12725; beta-glucosidase: LI98_25445.
Reduced FMN <=> FMN. Reduced FMN + NADP+ <=> FMN + NADPH + H+ (R05706, EC 1.5.1.38). Catalysed by FMN reductase: LI98_13930.
Reduced FMN <=> Dimethylbenzimidazole. Reduced FMN + Oxygen <=> Dimethylbenzimidazole + D-Erythrose 4-phosphate + H2O (R09083, EC 1.13.11.79). Catalysed by 5,6-dimethylbenzimidazole synthase: LI98_29940.
L-Ribulose 5-phosphate <=> L-Ribulose. ATP + L-Ribulose <=> ADP + L-Ribulose 5-phosphate (R02439, EC 2.7.1.16). Catalysed by L-ribulokinase: LI98_08555.
Formaldehyde <=> Formate. 2 Formaldehyde + H2O <=> Formate + Methanol (R00614, EC 1.2.98.1). Catalysed by formaldehyde dismutase / methanol dehydrogenase: LI98_30875.
S-(Hydroxymethyl)glutathione <=> S-Formylglutathione. S-(Hydroxymethyl)glutathione + NAD+ <=> S-Formylglutathione + NADH + H+ (R06983, EC 1.1.1.284). Catalysed by S-(hydroxymethyl)glutathione dehydrogenase / alcohol dehydrogenase: LI98_01090, LI98_29020.
Methylamine <=> N-Methyl-L-glutamate. Methylamine + L-Glutamate <=> Ammonia + N-Methyl-L-glutamate (R01586, EC 2.1.1.21). Catalysed by methylamine---glutamate N-methyltransferase subunit A: LI98_30970; methylamine---glutamate N-methyltransferase subunit B: LI98_30975; methylamine---glutamate N-methyltransferase subunit C: LI98_30980.
D-Galacturonate <=> D-Galactaro-1,5-lactone. D-Galacturonate + NAD+ <=> D-Galactaro-1,5-lactone + NADH + H+ (R10841, EC 1.1.1.203). Catalysed by uronate dehydrogenase: LI98_33820.
Molybdoenzyme molybdenum cofactor <=> Guanylyl molybdenum cofactor. Molybdoenzyme molybdenum cofactor + GTP <=> Guanylyl molybdenum cofactor + Diphosphate (R11581, EC 2.7.7.77). Catalysed by molybdenum cofactor guanylyltransferase: LI98_22980.
Dopamine <=> 3,4-Dihydroxyphenylacetaldehyde. Dopamine + H2O + Oxygen <=> 3,4-Dihydroxyphenylacetaldehyde + Ammonia + Hydrogen peroxide (R04300, EC 1.4.3.21, 1.4.3.4). Catalysed by monoamine oxidase: LI98_10150; primary-amine oxidase: tynA, LI98_19120.
3-Methoxytyramine <=> 3-Methoxy-4-hydroxyphenylacetaldehyde. 3-Methoxytyramine + H2O + Oxygen <=> 3-Methoxy-4-hydroxyphenylacetaldehyde + Hydrogen peroxide + Ammonia (R04890, EC 1.4.3.4). Catalysed by monoamine oxidase: LI98_10150.
5-Oxoproline <=> L-Glutamate. ATP + 5-Oxoproline + 2 H2O <=> ADP + Orthophosphate + L-Glutamate (R00251, EC 3.5.2.9). Catalysed by 5-oxoprolinase (ATP-hydrolysing) subunit A: LI98_16935, LI98_29945.
Propanoate <=> Propanoyl-CoA. ATP + Propanoate + CoA <=> ADP + Orthophosphate + Propanoyl-CoA (R00920, EC 6.2.1.13). Catalysed by acetate---CoA ligase (ADP-forming): LI98_03300.
Propanoate <=> Propanoyl-CoA. ATP + Propanoate + CoA <=> AMP + Diphosphate + Propanoyl-CoA (R00925, EC 6.2.1.1, 6.2.1.17). Catalysed by acetyl-CoA synthetase: LI98_03560, LI98_19810, LI98_27950, LI98_30565; propionyl-CoA synthetase: prpE (LI98_26705).
Propanoate <=> Propanoyl-CoA. Acetyl-CoA + Propanoate <=> Acetate + Propanoyl-CoA (R00928, EC 2.8.3.1). Catalysed by propionate CoA-transferase: LI98_20675.
Propanoate <=> Propanoyl phosphate. ATP + Propanoate <=> ADP + Propanoyl phosphate (R01353, EC 2.7.2.1). Catalysed by acetate kinase: LI98_03895.
D-Galactosamine 6-phosphate <=> D-Tagatose 6-phosphate. D-Galactosamine 6-phosphate + H2O <=> D-Tagatose 6-phosphate + Ammonia (R08365, EC 3.5.99.-). Catalysed by D-galactosamine 6-phosphate deaminase/isomerase: LI98_02530.
D-Tagatose 6-phosphate <=> D-Tagatose 1,6-bisphosphate. D-Tagatose 6-phosphate + ATP <=> D-Tagatose 1,6-bisphosphate + ADP (R03236, EC 2.7.1.11). Catalysed by ATP-dependent phosphofructokinase / diphosphate-dependent phosphofructokinase: LI98_11770.
D-Tagatose 1,6-bisphosphate <=> D-Glyceraldehyde 3-phosphate. D-Tagatose 1,6-bisphosphate <=> Glycerone phosphate + D-Glyceraldehyde 3-phosphate (R01069, EC 4.1.2.40). Catalysed by tagatose 1,6-diphosphate aldolase GatY/KbaY: LI98_04465; D-tagatose-1,6-bisphosphate aldolase subunit GatZ/KbaZ: LI98_02525.
myo-Inositol 4-phosphate <=> myo-Inositol. myo-Inositol 4-phosphate + H2O <=> myo-Inositol + Orthophosphate (R01186, EC 3.1.3.25). Catalysed by myo-inositol-1(or 4)-monophosphatase: LI98_13735, LI98_15505, LI98_15970.
Glycerone <=> Glycerone phosphate. Phosphoenolpyruvate + Glycerone <=> Pyruvate + Glycerone phosphate (R01012, EC 2.7.1.121). Catalysed by phosphoenolpyruvate---glycerone phosphotransferase subunit DhaK: LI98_10580; phosphoenolpyruvate---glycerone phosphotransferase subunit DhaL: LI98_10575.
Agmatine <=> N-Carbamoylputrescine. Agmatine + H2O <=> N-Carbamoylputrescine + Ammonia (R01416, EC 3.5.3.12). Catalysed by agmatine deiminase: LI98_02205.
N-Carbamoylputrescine <=> Putrescine. N-Carbamoylputrescine + H2O <=> Putrescine + CO2 + Ammonia (R01152, EC 3.5.1.53). Catalysed by N-carbamoylputrescine amidase: LI98_02200, LI98_14880.
4-Aminobutyraldehyde <=> 4-Aminobutanoate. 4-Aminobutyraldehyde + NADP+ + H2O <=> 4-Aminobutanoate + NADPH + H+ (R01986, EC 1.2.1.3). Catalysed by aldehyde dehydrogenase (NAD+): LI98_01550, LI98_01635, LI98_02255, LI98_11145, LI98_12705, LI98_14340, LI98_16865, LI98_23745, LI98_28985.
4-Aminobutyraldehyde <=> 4-Aminobutanoate. 4-Aminobutyraldehyde + NAD+ + H2O <=> 4-Aminobutanoate + NADH + H+ (R02549, EC 1.2.1.3). Catalysed by aldehyde dehydrogenase (NAD+): LI98_01550, LI98_01635, LI98_02255, LI98_11145, LI98_12705, LI98_14340, LI98_16865, LI98_23745, LI98_28985.
N-Methylputrescine <=> 1-Methylpyrrolinium. N-Methylputrescine + Oxygen + H+ <=> 1-Methylpyrrolinium + Hydrogen peroxide + Ammonia (R04027, EC 1.4.3.21). Catalysed by primary-amine oxidase: tynA, LI98_19120.
L-Noradrenaline <=> 3,4-Dihydroxymandelaldehyde. L-Noradrenaline + H2O + Oxygen <=> 3,4-Dihydroxymandelaldehyde + Ammonia + Hydrogen peroxide (R02532, EC 1.4.3.4). Catalysed by monoamine oxidase: LI98_10150.
3,4-Dihydroxymandelaldehyde <=> L-Adrenaline. L-Adrenaline + H2O + Oxygen <=> 3,4-Dihydroxymandelaldehyde + Methylamine + Hydrogen peroxide (R02919, EC 1.4.3.4). Catalysed by monoamine oxidase: LI98_10150.
L-Metanephrine <=> 3-Methoxy-4-hydroxyphenylglycolaldehyde. L-Metanephrine + H2O + Oxygen <=> 3-Methoxy-4-hydroxyphenylglycolaldehyde + Hydrogen peroxide + Methylamine (R04894, EC 1.4.3.4). Catalysed by monoamine oxidase: LI98_10150.
3,4-Dihydroxymandelaldehyde <=> 3,4-Dihydroxyphenylethyleneglycol. 3,4-Dihydroxyphenylethyleneglycol + NAD+ <=> 3,4-Dihydroxymandelaldehyde + NADH + H+ (R04880, EC 1.1.1.1). Catalysed by S-(hydroxymethyl)glutathione dehydrogenase / alcohol dehydrogenase: LI98_01090, LI98_29020; acetaldehyde dehydrogenase / alcohol dehydrogenase: LI98_01385; alcohol dehydrogenase, propanol-preferring: LI98_17985, LI98_19470, LI98_33775.
L-Normetanephrine <=> 3-Methoxy-4-hydroxyphenylglycolaldehyde. L-Normetanephrine + H2O + Oxygen <=> 3-Methoxy-4-hydroxyphenylglycolaldehyde + Ammonia + Hydrogen peroxide (R04893, EC 1.4.3.4). Catalysed by monoamine oxidase: LI98_10150.
Creatinine <=> Creatine. Creatinine + H2O <=> Creatine (R01884, EC 3.5.2.10). Catalysed by creatinine amidohydrolase: LI98_33960.
Creatinine <=> N-Methylhydantoin. Creatinine + H2O <=> N-Methylhydantoin + Ammonia (R02922, EC 3.5.4.21). Catalysed by cytosine/creatinine deaminase: LI98_23185.
N-Methylhydantoin <=> N-Carbamoylsarcosine. ATP + N-Methylhydantoin + 2 H2O <=> ADP + Orthophosphate + N-Carbamoylsarcosine (R03187, EC 3.5.2.14). Catalysed by N-methylhydantoinase A: LI98_19745; N-methylhydantoinase B: LI98_19740.
L-Glutamate 5-semialdehyde <=> L-Glutamate. L-Glutamate 5-semialdehyde + NAD+ + H2O <=> L-Glutamate + NADH + H+ (R00245, EC 1.2.1.88). Catalysed by 1-pyrroline-5-carboxylate dehydrogenase: LI98_25315.
3'-Phosphoadenylyl sulfate <=> Adenylyl sulfate. 3'-Phosphoadenylyl sulfate + H2O <=> Adenylyl sulfate + Orthophosphate (R00508, EC 3.1.3.7). Catalysed by 3'(2'), 5'-bisphosphate nucleotidase: LI98_20785, LI98_24625; bifunctional oligoribonuclease and PAP phosphatase NrnA: LI98_13095.
Parapyruvate <=> Pyruvate. Parapyruvate <=> 2 Pyruvate (R00008, EC 4.1.3.17). Catalysed by 4-hydroxy-4-methyl-2-oxoglutarate aldolase: LI98_03505.
D-Galactose <=> D-Tagatose (R13545, EC 5.3.1.4). Catalysed by L-arabinose isomerase: LI98_08565.
UDP-L-arabinose <=> UDP-L-arabinofuranose (R09009, EC 5.4.99.9). Catalysed by UDP-galactopyranose mutase: LI98_31665.
Raffinose <=> Sucrose. Raffinose + H2O <=> D-Galactose + Sucrose (R01103, EC 3.2.1.22). Catalysed by alpha-galactosidase: LI98_02545.
Melibiose <=> D-Glucose. Melibiose + H2O <=> D-Galactose + D-Glucose (R01101, EC 3.2.1.22). Catalysed by alpha-galactosidase: LI98_02545.
D-Gal alpha 1->6D-Gal alpha 1->6D-Glucose <=> D-Galactose. D-Gal alpha 1->6D-Gal alpha 1->6D-Glucose + H2O <=> D-Galactose + Melibiose (R05549, EC 3.2.1.22). Catalysed by alpha-galactosidase: LI98_02545.
Raffinose <=> Stachyose. Stachyose + H2O <=> Raffinose + D-Galactose (R03634, EC 3.2.1.22). Catalysed by alpha-galactosidase: LI98_02545.
sn-Glycerol 3-phosphate <=> Glycerol. sn-Glycerol 3-phosphate + H2O <=> Glycerol + Orthophosphate (R00841, EC 3.1.3.21). Catalysed by glycerol-1-phosphatase: LI98_18655.
sn-Glycerol 3-phosphate <=> Glycerone phosphate. sn-Glycerol 3-phosphate + NAD+ <=> Glycerone phosphate + NADH + H+ (R00842, EC 1.1.1.94). Catalysed by glycerol-3-phosphate dehydrogenase (NAD(P)+): LI98_05675, LI98_11905.
sn-Glycerol 3-phosphate <=> Glycerone phosphate. sn-Glycerol 3-phosphate + NADP+ <=> Glycerone phosphate + NADPH + H+ (R00844, EC 1.1.1.94). Catalysed by glycerol-3-phosphate dehydrogenase (NAD(P)+): LI98_05675, LI98_11905.
sn-Glycerol 3-phosphate <=> Glycerol. ATP + Glycerol <=> ADP + sn-Glycerol 3-phosphate (R00847, EC 2.7.1.30). Catalysed by glycerol kinase: glpK (LI98_30810), glpK (LI98_33390), glpK (LI98_33405).
sn-Glycerol 3-phosphate <=> Glycerone phosphate. sn-Glycerol 3-phosphate + FAD <=> Glycerone phosphate + FADH2 (R00848, EC 1.1.5.3). Catalysed by glycerol-3-phosphate dehydrogenase: LI98_08675, LI98_21480, LI98_33410.
Acylglycerone phosphate <=> O-Alkylglycerone phosphate. Acylglycerone phosphate + Long-chain alcohol <=> O-Alkylglycerone phosphate + Long-chain acid anion (R04311, EC 2.5.1.26). Catalysed by alkyldihydroxyacetonephosphate synthase: LI98_21490.
1,2-Diacyl-sn-glycerol <=> Phosphatidate. ATP + 1,2-Diacyl-sn-glycerol <=> ADP + Phosphatidate (R02240, EC 2.7.1.107). Catalysed by diacylglycerol kinase (ATP): LI98_21495.
N-Acetyl-D-glucosamine 6-phosphate <=> D-Glucosamine 6-phosphate. N-Acetyl-D-glucosamine 6-phosphate + H2O <=> D-Glucosamine 6-phosphate + Acetate (R02059, EC 3.5.1.25). Catalysed by N-acetylglucosamine-6-phosphate deacetylase: LI98_10560.
N-Acetyl-D-glucosamine 6-phosphate <=> N-Acetylmuramic acid 6-phosphate. (R)-Lactate + N-Acetyl-D-glucosamine 6-phosphate <=> N-Acetylmuramic acid 6-phosphate + H2O (R08555, EC 4.2.1.126). Catalysed by N-acetylmuramic acid 6-phosphate etherase: LI98_00975.
1-Aminocyclopropane-1-carboxylate <=> 2-Oxobutanoate. 1-Aminocyclopropane-1-carboxylate + H2O <=> 2-Oxobutanoate + Ammonia (R00997, EC 3.5.99.7). Catalysed by 1-aminocyclopropane-1-carboxylate deaminase: LI98_33310.
Lactosylceramide <=> Globotriaosylceramide. H2O + Globotriaosylceramide <=> D-Galactose + Lactosylceramide (R05961, EC 3.2.1.22). Catalysed by alpha-galactosidase: LI98_02545.
Ethanolamine <=> Acetaldehyde. Ethanolamine <=> Acetaldehyde + Ammonia (R00749, EC 4.3.1.7). Catalysed by ethanolamine ammonia-lyase large subunit: LI98_07760; ethanolamine ammonia-lyase small subunit: LI98_07765.
CDP-diacylglycerol <=> Phosphatidylglycerophosphate. CDP-diacylglycerol + sn-Glycerol 3-phosphate <=> CMP + Phosphatidylglycerophosphate (R01801, EC 2.7.8.5). Catalysed by CDP-diacylglycerol---glycerol-3-phosphate 3-phosphatidyltransferase: LI98_13400.
CDP-diacylglycerol + Phosphatidylglycerol <=> Cardiolipin. Phosphatidylglycerol + CDP-diacylglycerol <=> Cardiolipin + CMP (R02030, EC 2.7.8.41). Catalysed by cardiolipin synthase (CMP-forming): LI98_18170.
D-Glucose 6-phosphate <=> D-Glucose. ATP + D-Glucose <=> ADP + D-Glucose 6-phosphate (R00299, EC 2.7.1.2). Catalysed by glucokinase: LI98_06795.
D-Glucose 6-phosphate <=> D-Fructose 6-phosphate (R00771, EC 5.3.1.9). Catalysed by glucose-6-phosphate isomerase: LI98_27395.
D-Glucose 6-phosphate <=> 1D-myo-Inositol 3-phosphate (R07324, EC 5.5.1.4). Catalysed by myo-inositol-1-phosphate synthase: LI98_34125.
D-Ornithine <=> D-Arginine. D-Arginine + H2O <=> D-Ornithine + Urea (R02458, EC 3.5.3.10). Catalysed by guanidinobutyrase / D-arginase: LI98_05325, LI98_21670, LI98_22075.
Glutathione <=> Cys-Gly. Glutathione + H2O <=> Cys-Gly + L-Glutamate (R00494, EC 3.4.19.13). Catalysed by gamma-glutamyltranspeptidase / glutathione hydrolase: LI98_00925, LI98_07310, LI98_15315.
Cys-Gly <=> Glycine + L-Cysteine. Cys-Gly + H2O <=> L-Cysteine + Glycine (R00899, EC 3.4.11.1, 3.4.11.2). Catalysed by leucyl aminopeptidase: LI98_21225; aminopeptidase N: LI98_23200.
Glutathione <=> (5-L-Glutamyl)-L-amino acid. Glutathione + L-Amino acid <=> Cys-Gly + (5-L-Glutamyl)-L-amino acid (R01262, EC 2.3.2.2). Catalysed by gamma-glutamyltranspeptidase / glutathione hydrolase: LI98_00925, LI98_07310, LI98_15315.
R-S-Glutathione <=> R-S-Cysteinylglycine. R-S-Glutathione + H2O <=> R-S-Cysteinylglycine + L-Glutamate (R03916, EC 2.3.2.2). Catalysed by gamma-glutamyltranspeptidase / glutathione hydrolase: LI98_00925, LI98_07310, LI98_15315.
R-S-Cysteinylglycine <=> S-Substituted L-cysteine. R-S-Cysteinylglycine + H2O <=> S-Substituted L-cysteine + Glycine (R04951, EC 3.4.11.1, 3.4.11.2). Catalysed by leucyl aminopeptidase: LI98_21225; aminopeptidase N: LI98_23200.
Glutathione disulfide <=> Glutathione. Hydrogen peroxide + 2 Glutathione <=> Glutathione disulfide + 2 H2O (R00274, EC 1.11.1.9). Catalysed by glutathione peroxidase: LI98_28875.
(R)-2,3-Dihydroxypropane-1-sulfonate <=> (2R)-3-Sulfolactate. (R)-2,3-Dihydroxypropane-1-sulfonate + 2 NAD+ + H2O <=> (2R)-3-Sulfolactate + 2 NADH + 2 H+ (R09545, EC 1.1.1.308). Catalysed by sulfopropanediol 3-dehydrogenase: LI98_10040, LI98_27980.
Nitroalkane <=> Nitrite. Ethylnitronate + Oxygen + Reduced FMN <=> Acetaldehyde + Nitrite + FMN + H2O (R00025, EC 1.13.12.16). Catalysed by nitronate monooxygenase: LI98_01660, LI98_08295, LI98_24595.
(R)-Malate <=> Pyruvate. (R)-Malate + NAD+ <=> Pyruvate + CO2 + NADH + H+ (R00215, EC 1.1.1.83). Catalysed by tartrate dehydrogenase/decarboxylase / D-malate dehydrogenase: LI98_09910.
4-Carboxy-4-hydroxy-2-oxoadipate <=> Oxaloacetate. 4-Carboxy-4-hydroxy-2-oxoadipate <=> Oxaloacetate + Pyruvate (R00350, EC 4.1.3.17). Catalysed by 4-hydroxy-4-methyl-2-oxoglutarate aldolase: LI98_03505.
4-Hydroxy-2-oxoglutarate <=> Glyoxylate. 4-Hydroxy-2-oxoglutarate <=> Pyruvate + Glyoxylate (R00470, EC 4.1.3.42). Catalysed by 2-dehydro-3-deoxyphosphogluconate aldolase / (4S)-4-hydroxy-2-oxoglutarate aldolase: LI98_01565, LI98_18830.
L-Asparagine <=> L-Aspartate. L-Asparagine + H2O <=> L-Aspartate + Ammonia (R00485, EC 3.5.1.1). Catalysed by L-asparaginase: LI98_15785.
Formamide <=> Ammonia. Formamide + H2O <=> Formate + Ammonia (R00524, EC 3.5.1.49). Catalysed by formamidase: LI98_02395, amiF (LI98_16945), LI98_21640, LI98_26385.
Nitrile <=> Ammonia. Nitrile + 2 H2O <=> Carboxylate + Ammonia (R00540, EC 3.5.5.1). Catalysed by nitrilase: LI98_05570, LI98_20530, LI98_26565.
L-Asparagine <=> L-Aspartate. ATP + L-Aspartate + L-Glutamine + H2O <=> AMP + Diphosphate + L-Asparagine + L-Glutamate (R00578, EC 6.3.5.4). Catalysed by asparagine synthase (glutamine-hydrolysing): LI98_12915, LI98_21170.
ITP <=> IMP. ITP + H2O <=> IMP + Diphosphate (R00720, EC 3.6.1.66). Catalysed by XTP/dITP diphosphohydrolase: LI98_24240; nucleoside triphosphate diphosphatase: LI98_26805.
ITP <=> IDP. ATP + IDP <=> ADP + ITP (R00722, EC 2.7.4.6). Catalysed by nucleoside-diphosphate kinase: LI98_22895.
Ethanol <=> Acetaldehyde. Ethanol + NADP+ <=> Acetaldehyde + NADPH + H+ (R00746, EC 1.1.1.2). Catalysed by alcohol dehydrogenase (NADP+): LI98_05150, LI98_11530.
Ethanol <=> Acetaldehyde. Ethanol + NAD+ <=> Acetaldehyde + NADH + H+ (R00754, EC 1.1.1.1). Catalysed by S-(hydroxymethyl)glutathione dehydrogenase / alcohol dehydrogenase: LI98_01090, LI98_29020; acetaldehyde dehydrogenase / alcohol dehydrogenase: LI98_01385; alcohol dehydrogenase, propanol-preferring: LI98_17985, LI98_19470, LI98_33775.
Mannitol <=> D-Fructose. Mannitol + NAD+ <=> D-Fructose + NADH + H+ (R00868, EC 1.1.1.67). Catalysed by mannitol 2-dehydrogenase: LI98_27585.
D-Sorbitol <=> D-Fructose. D-Sorbitol + NAD+ <=> D-Fructose + NADH + H+ (R00875, EC 1.1.1.14). Catalysed by L-iditol 2-dehydrogenase: LI98_15405, LI98_17940.
Dolichyl phosphate D-mannose <=> GDP-mannose + Dolichyl phosphate. GDP-mannose + Dolichyl phosphate <=> GDP + Dolichyl phosphate D-mannose (R01009, EC 2.4.1.83). Catalysed by dolichol-phosphate mannosyltransferase: LI98_19175.
D-Ribose <=> D-Ribose 5-phosphate. ATP + D-Ribose <=> ADP + D-Ribose 5-phosphate (R01051, EC 2.7.1.15). Catalysed by ribokinase: LI98_22700.
Butanal <=> Butanoyl-CoA. Butanal + CoA + NAD+ <=> Butanoyl-CoA + NADH + H+ (R01172, EC 1.2.1.10). Catalysed by acetaldehyde dehydrogenase / alcohol dehydrogenase: LI98_01385; acetaldehyde dehydrogenase: LI98_20585, LI98_29375.
O-Acetyl-L-homoserine <=> L-Homocysteine. O-Acetyl-L-homoserine + Hydrogen sulfide <=> L-Homocysteine + Acetate (R01287, EC 2.5.1.49). Catalysed by O-acetylhomoserine (thiol)-lyase: LI98_01200, LI98_08255.
5-Methylcytosine <=> Thymine. 5-Methylcytosine + H2O <=> Thymine + Ammonia (R01411, EC 3.5.4.1). Catalysed by cytosine/creatinine deaminase: LI98_23185.
D-Xylose <=> D-Xylulose (R01432, EC 5.3.1.5). Catalysed by xylose isomerase: LI98_29780.
Cob(I)alamin <=> Cobamide coenzyme. ATP + Cob(I)alamin <=> Triphosphate + Cobamide coenzyme (R01492, EC 2.5.1.17). Catalysed by cob(I)alamin adenosyltransferase: LI98_24405; cob(I)alamin adenosyltransferase: LI98_13025.
Deoxycytidine <=> dCMP. dCMP + H2O <=> Deoxycytidine + Orthophosphate (R01664, EC 3.1.3.5). Catalysed by 5'-nucleotidase: LI98_12200; 5'/3'-nucleotidase: LI98_33710.
Pyridoxal <=> Pyridoxine. Pyridoxine + NADP+ <=> Pyridoxal + NADPH + H+ (R01708, EC 1.1.1.65). Catalysed by pyridoxine 4-dehydrogenase: LI98_12325, LI98_23175, LI98_33255.
Pyridoxal <=> Pyridoxamine. Pyridoxamine + H2O + Oxygen <=> Pyridoxal + Ammonia + Hydrogen peroxide (R01710, EC 1.4.3.5). Catalysed by pyridoxamine 5'-phosphate oxidase: LI98_28070.
Pyridoxal <=> Pyridoxine. Pyridoxine + Oxygen <=> Pyridoxal + Hydrogen peroxide (R01711, EC 1.4.3.5). Catalysed by pyridoxamine 5'-phosphate oxidase: LI98_28070.
(R)-S-Lactoylglutathione <=> (R)-Lactate. (R)-S-Lactoylglutathione + H2O <=> Glutathione + (R)-Lactate (R01736, EC 3.1.2.6). Catalysed by hydroxyacylglutathione hydrolase: LI98_14815, LI98_26615.
O-Acetyl-L-homoserine <=> L-Homoserine. Acetyl-CoA + L-Homoserine <=> CoA + O-Acetyl-L-homoserine (R01776, EC 2.3.1.31). Catalysed by homoserine O-acetyltransferase/O-succinyltransferase: LI98_08250, LI98_33470.
O-Acetyl-L-homoserine <=> L-Homocysteine. O-Acetyl-L-homoserine + Thiosulfate + Thioredoxin + H+ <=> L-Homocysteine + Sulfite + Thioredoxin disulfide + Acetate (R02026). Catalysed by cystathionine gamma-synthase: LI98_26050; O-acetylhomoserine (thiol)-lyase: LI98_01200, LI98_08255.
Imidazole-4-acetaldehyde <=> Imidazole-4-acetate. Imidazole-4-acetaldehyde + NAD+ + H2O <=> Imidazole-4-acetate + NADH + H+ (R04065, EC 1.2.1.3). Catalysed by aldehyde dehydrogenase (NAD+): LI98_01550, LI98_01635, LI98_02255, LI98_11145, LI98_12705, LI98_14340, LI98_16865, LI98_23745, LI98_28985.
N-Methylhistamine <=> Methylimidazole acetaldehyde. N-Methylhistamine + H2O + Oxygen <=> Methylimidazole acetaldehyde + Ammonia + Hydrogen peroxide (R04674, EC 1.4.3.4). Catalysed by monoamine oxidase: LI98_10150.
Mannitol <=> D-Mannitol 1-phosphate. D-Mannitol 1-phosphate + H2O <=> Mannitol + Orthophosphate (R02167, EC 3.1.3.22). Catalysed by mannitol-1-/sugar-/sorbitol-6-phosphatase: LI98_08525.
Nicotinamide-beta-riboside <=> Nicotinamide. Nicotinamide-beta-riboside + Orthophosphate <=> Nicotinamide + alpha-D-Ribose 1-phosphate (R02294, EC 2.4.2.1). Catalysed by purine-nucleoside phosphorylase: LI98_08495.
Nicotinamide-beta-riboside <=> Nicotinamide D-ribonucleotide. Nicotinamide D-ribonucleotide + H2O <=> Nicotinamide-beta-riboside + Orthophosphate (R02323, EC 3.1.3.5). Catalysed by 5'-nucleotidase: LI98_12200; 5'/3'-nucleotidase: LI98_33710.
Nicotinamide D-ribonucleotide <=> NAD+. NAD+ + H2O <=> AMP + Nicotinamide D-ribonucleotide (R00103, EC 3.6.1.22, 3.6.1.9). Catalysed by NAD+ diphosphatase: LI98_09720; nucleoside triphosphate diphosphatase: LI98_26805.
Nicotinamide D-ribonucleotide <=> NAD+. ATP + Nicotinamide D-ribonucleotide <=> Diphosphate + NAD+ (R00137, EC 2.7.7.18). Catalysed by nicotinate-nucleotide adenylyltransferase: LI98_22680.
Nicotinamide D-ribonucleotide <=> Nicotinate D-ribonucleotide. Nicotinamide D-ribonucleotide + H2O <=> Nicotinate D-ribonucleotide + Ammonia (R02322, EC 3.5.1.42). Catalysed by nicotinamide-nucleotide amidase: LI98_13405.
Propane-1,2-diol <=> Propanal. Propane-1,2-diol <=> Propanal + H2O (R02376, EC 4.2.1.28). Catalysed by propanediol dehydratase large subunit: pduC (LI98_07730); propanediol dehydratase medium subunit: LI98_07735; propanediol dehydratase small subunit: LI98_07725.
L-Rhamnose <=> L-Rhamnulose (R02437, EC 5.3.1.14). Catalysed by L-rhamnose isomerase / sugar isomerase: LI98_02930.
L-Rhamnulose <=> L-Rhamnulose 1-phosphate. ATP + L-Rhamnulose <=> ADP + L-Rhamnulose 1-phosphate (R03014, EC 2.7.1.5). Catalysed by rhamnulokinase: LI98_02940.
Deoxycytidine <=> Deoxyuridine. Deoxycytidine + H2O <=> Deoxyuridine + Ammonia (R02485, EC 3.5.4.5). Catalysed by cytidine deaminase: LI98_08360.
Deoxyuridine <=> dUMP. dUMP + H2O <=> Deoxyuridine + Orthophosphate (R02102, EC 3.1.3.5). Catalysed by 5'-nucleotidase: LI98_12200; 5'/3'-nucleotidase: LI98_33710.
